# Cardiolipin Biosynthesis CL(i-12:0/i-13:0/i-15:0/16:0) (SMP0495844)

Organism: Mus musculus
Category: Metabolite Pathway / Metabolic

## Description
Cardiolipin (CL) is an important component of the inner mitochondrial membrane where it constitutes about 20% of the total lipid composition. It is essential for the optimal function of numerous enzymes that are involved in mitochondrial energy metabolism (Wikipedia). Cardiolipin biosynthesis occurs mainly in the mitochondria, but there also exists an alternative synthesis route for CDP-diacylglycerol that takes place in the endoplasmic reticulum. This second route may supplement this pathway. All membrane-localized enzymes are coloured dark green in the image. First, dihydroxyacetone phosphate (or glycerone phosphate) from glycolysis is used by the cytosolic enzyme glycerol-3-phosphate dehydrogenase [NAD(+)] to synthesize sn-glycerol 3-phosphate. Second, the mitochondrial outer membrane enzyme glycerol-3-phosphate acyltransferase esterifies an acyl-group to the sn-1 position of sn-glycerol 3-phosphate to form 1-acyl-sn-glycerol 3-phosphate (lysophosphatidic acid or LPA). Third, the enzyme 1-acyl-sn-glycerol-3-phosphate acyltransferase converts LPA into phosphatidic acid (PA or 1,2-diacyl-sn-glycerol 3-phosphate) by esterifying an acyl-group to the sn-2 position of the glycerol backbone. PA is then transferred to the inner mitochondrial membrane to continue cardiolipin synthesis. Fourth, magnesium-dependent phosphatidate cytidylyltransferase catalyzes the conversion of PA into CDP-diacylglycerol. Fifth, CDP-diacylglycerol--glycerol-3-phosphate 3-phosphatidyltransferase synthesizes phosphatidylglycerophosphate (PGP). Sixth, phosphatidylglycerophosphatase and protein-tyrosine phosphatase dephosphorylates PGP to form phosphatidylglycerol (PG). Last, cardiolipin synthase catalyzes the synthesis of cardiolipin by transferring a phosphatidyl group from a second CDP-diacylglycerol to PG. It requires a divalent metal cation cofactor.

## Proteins
Glycerol-3-phosphate dehydrogenase [NAD(+)], cytoplasmic (Gpd1, P13707); Glycerol-3-phosphate dehydrogenase [NAD(+)], cytoplasmic (Gpd1, Q5DTS5); 1-Acyl-sn-glycerol-3-phosphate acyltransferase epsilon (Agpat5, Q9D1E8); 1-acyl-sn-glycerol-3-phosphate acyltransferase epsilon (Agpat5, Q8CGN6); Phosphatidate cytidylyltransferase 2 (Cds2, Q99L43); Phosphatidate cytidylyltransferase 2 (Cds2, Q6NSU1); CDP-diacylglycerol--glycerol-3-phosphate 3-phosphatidyltransferase, mitochondrial (Pgs1, Q8BHF7); CDP-diacylglycerol--glycerol-3-phosphate 3-phosphatidyltransferase, mitochondrial (Pgs1, Q8R4R7); Phosphatidylglycerophosphatase and protein-tyrosine phosphatase 1 (Ptpmt1, Q66GT5); Phosphatidylglycerophosphatase and protein-tyrosine phosphatase 1 (Ptpmt1, Q9D622); Glycerol-3-phosphate acyltransferase; Cardiolipin synthase

## Genes in the diagram
Gpam, Crls1

## Metabolites
CDP-DG(i-12:0/i-13:0); Coenzyme A; Cytidine monophosphate; Cytidine triphosphate; Dihydroxyacetone phosphate; Glycerol 3-phosphate; Hydrogen Ion; Isododecanoyl-CoA; Isotridecanoyl-CoA; LysoPA(i-12:0/0:0); NAD; NADH; PA(i-12:0/i-13:0); PG(16:0/16:0); PGP(i-12:0/i-13:0); Phosphate; Pyrophosphate; Water

## Reactions among these elements
1. Dihydroxyacetone phosphate + NADH => Glycerol 3-phosphate + NAD; enzyme: Glycerol-3-phosphate dehydrogenase [NAD(+)], cytoplasmic (Gpd1)
2. Isododecanoyl-CoA + Glycerol 3-phosphate => Coenzyme A + LysoPA(i-12:0/0:0); enzyme: Glycerol-3-phosphate acyltransferase
3. LysoPA(i-12:0/0:0) + Isotridecanoyl-CoA => PA(i-12:0/i-13:0) + Coenzyme A; enzyme: 1-Acyl-sn-glycerol-3-phosphate acyltransferase epsilon
4. Cytidine triphosphate + PA(i-12:0/i-13:0) => Pyrophosphate + CDP-DG(i-12:0/i-13:0); enzyme: Phosphatidate cytidylyltransferase 2
5. CDP-DG(i-12:0/i-13:0) + Glycerol 3-phosphate => PGP(i-12:0/i-13:0) + Cytidine monophosphate; enzyme: CDP-diacylglycerol--glycerol-3-phosphate 3-phosphatidyltransferase, mitochondrial

## References
PMID 3027100, PMID 3755721, PMID 3015943, PMID 1721057, PMID 16682971, PMID 16141072